GCF_001422545 (apachecolab/GEM-Generation-Pipeline): Methylglyoxal Metabolism
Organism: an organism or community that the file does not name
6 reactions and 10 genes.
The model file names no subsystems; reactions are grouped by the subsystem or pathway that their identifiers have in BiGG, VMH, KEGG or MetaCyc, so a group may be only a fragment of its pathway.

reaction | equation | compartment | EC | gene rule | PMID
Lacaldehyde reductase (R-propane-1,2-diol forming) | H+ + D-Lactaldehyde + NADH <=> (R)-Propane-1,2-diol + NAD+ | cytosol | 1.1.1.77 | - | -
Methylglyoxal synthase | Dihydroxyacetone phosphate => Methylglyoxal + Phosphate | cytosol | 4.2.3.3 | WP_056848281.1 (can also be spontaneous) | -
Aldose reductase (methylglyoxal) | H+ + Methylglyoxal + NADPH => Acetol cytosol + NADP+ | cytosol | 1.1.1.- | WP_056849839.1 or WP_056850240.1 or WP_056850409.1 or WP_056851750.1 | -
Glyoxalase III | H2O + Methylglyoxal => H+ + D-Lactate | cytosol | 4.2.1.130 | WP_056850540.1 | -
Lactoylglutathione lyase | Reduced glutathione + Methylglyoxal => (R)-S-Lactoylglutathione | cytosol | 4.4.1.5 | WP_056849884.1 or WP_056850800.1 or WP_082455028.1 | -
Hydroxyacylglutathione hydrolase | H2O + (R)-S-Lactoylglutathione => Reduced glutathione + H+ + D-Lactate | cytosol | 3.1.2.6 | WP_056848502.1 or WP_082455028.1 | -

Genes: WP_056849839.1, WP_056850240.1, WP_056850409.1, WP_056851750.1, WP_056848502.1, WP_082455028.1, WP_056850540.1, WP_056849884.1, WP_056850800.1, WP_056848281.1